A KEGG organism pathway
Organism: Brevundimonas sp. SGAir0440 (Prokaryotes > Bacteria > Alphaproteobacteria > Brevundimonas)
Genes are placed on KEGG's reference pathway by orthology. The organism may not use every step.

Reactions:
3-Chloro-2-methyldienelactone => 3-Chloro-2-methylmaleylacetate. 3-Chloro-2-methyldienelactone + H2O <=> 3-Chloro-2-methylmaleylacetate (R09220, EC 3.1.1.45). Catalysed by carboxymethylenebutenolidase: E7T10_02175.
2-Chloro-5-methyl-cis-dienelactone => 2-Chloro-5-methylmaleylacetate. 2-Chloro-5-methyl-cis-dienelactone + H2O <=> 2-Chloro-5-methylmaleylacetate (R09222, EC 3.1.1.45). Catalysed by carboxymethylenebutenolidase: E7T10_02175.

The pathway described above: Toluene degradation - Brevundimonas sp. SGAir0440
KEGG pathway brev00623
Class: Metabolism > Xenobiotics biodegradation and metabolism
